EX_glc__D_e10.0-EX_glu__L_e8.33Context_Model (extrevaro/e-merlin): Lipopolysaccharide Biosynthesis / Recycling
Organism: Escherichia coli str. K-12 substr. MG1655
51 reactions and 49 genes.
The model file names no subsystems; reactions are grouped by the subsystem or pathway that their identifiers have in BiGG, VMH, KEGG or MetaCyc, so a group may be only a fragment of its pathway.

- 2 Undecaprenyl-diphospho N-acetylglucosamine-N-acetylmannosaminuronate-N-acetamido-4,6-dideoxy-D-galactose => (enterobacterial common antigen)x2 undecaprenyl-diphosphate + H+ + Undecaprenyl diphosphate in the periplasm. Enterobacterial common antigen polymerase (periplasm), encoded by wzzE and wzyE.
- (enterobacterial common antigen)x2 undecaprenyl-diphosphate + Undecaprenyl-diphospho N-acetylglucosamine-N-acetylmannosaminuronate-N-acetamido-4,6-dideoxy-D-galactose => (enterobacterial common antigen)x3 undecaprenyl-diphosphate + H+ + Undecaprenyl diphosphate in the periplasm. Enterobacterial common antigen polymerase (periplasm), encoded by wzzE and wzyE.
- (enterobacterial common antigen)x3 undecaprenyl-diphosphate + Undecaprenyl-diphospho N-acetylglucosamine-N-acetylmannosaminuronate-N-acetamido-4,6-dideoxy-D-galactose => (enterobacterial common antigen)x4 undecaprenyl-diphosphate + H+ + Undecaprenyl diphosphate in the periplasm. Enterobacterial common antigen polymerase (periplasm), encoded by wzzE and wzyE.
- Core oligosaccharide lipid A + (enterobacterial common antigen)x4 undecaprenyl-diphosphate => (enterobacterial common antigen)x4 core oligosaccharide lipid A + H+ + Undecaprenyl diphosphate in the periplasm. Enterobacterial common antigen (x4) O-antigen ligase (periplasm), encoded by waaL.
- Core oligosaccharide lipid A + Undecaprenyl diphosphate => Core oligosaccharide lipid A diphosphate + Undecaprenyl phosphate in the periplasm. Lipid A core kinase (periplasm), encoded by lpxT.
- D-Arabinose 5-phosphate + H2O + Phosphoenolpyruvate => 3-Deoxy-D-manno-octulosonate 8-phosphate + Phosphate in the cytosol. 3-deoxy -D-manno-octulosonic -acid 8-phosphate synthase (EC 2.5.1.55), encoded by kdsA.
- H2O + 3-Deoxy-D-manno-octulosonate 8-phosphate => 3-Deoxy-D-manno-2-octulosonate + Phosphate in the cytosol. 3-deoxy-manno-octulosonate-8-phosphatase (EC 3.1.3.45), encoded by kdsC.
- CTP C9H12N3O14P3 + 3-Deoxy-D-manno-2-octulosonate => CMP-3-deoxy-D-manno-octulosonate + Diphosphate in the cytosol. 3-deoxy-manno-octulosonate cytidylyltransferase (EC 2.7.7.38), encoded by kdsB.
- CMP-3-deoxy-D-manno-octulosonate + 2,3,2'3'-Tetrakis(beta-hydroxymyristoyl)-D-glucosaminyl-1,6-beta-D-glucosamine 1,4'-bisphosphate => CMP C9H12N3O8P + H+ + KDO-lipid IV(A) in the cytosol. 3-deoxy-D-manno-octulosonic acid transferase (EC 2.4.99.12), encoded by waaA.
- CMP-3-deoxy-D-manno-octulosonate + KDO-lipid IV(A) => CMP C9H12N3O8P + H+ + KDO(2)-lipid IV(A) in the cytosol. 3-deoxy-D-manno-octulosonic acid transferase (EC 2.4.99.13), encoded by waaA.
- Dodecanoyl-ACP (n-C12:0ACP) + KDO(2)-lipid IV(A) => Acyl carrier protein + KDO(2)-lipid IV(A) with laurate in the cytosol. Endotoxin Synthesis (lauroyl transferase) (EC 2.3.1.241), encoded by lpxL.
- (R)-3-Hydroxytetradecanoyl-[acyl-carrier protein] + UDP-N-acetyl-D-glucosamine <=> Acyl carrier protein + UDP-3-O-(3-hydroxytetradecanoyl)-N-acetylglucosamine in the cytosol. UDP-N-acetylglucosamine acyltransferase (EC 2.3.1.129), encoded by lpxA and acpP.
- H2O + UDP-3-O-(3-hydroxytetradecanoyl)-N-acetylglucosamine => Acetate + UDP-3-O-(3-hydroxytetradecanoyl)-D-glucosamine in the cytosol. UDP-3-O-acetylglucosamine deacetylase (EC 3.5.1.108), encoded by lpxC.
- (R)-3-Hydroxytetradecanoyl-[acyl-carrier protein] + UDP-3-O-(3-hydroxytetradecanoyl)-D-glucosamine => Acyl carrier protein + H+ + UDP-2,3-bis(3-hydroxytetradecanoyl)glucosamine in the cytosol. UDP-3-O-(3-hydroxymyristoyl)glucosamine acyltransferase (EC 2.3.1.191), encoded by lpxD.
- 2,3-Bis(3-hydroxytetradecanoyl)-beta-D-glucosaminyl 1-phosphate + UDP-2,3-bis(3-hydroxytetradecanoyl)glucosamine => H+ + Lipid A Disaccharide + UDP C9H11N2O12P2 in the cytosol. Lipid A disaccaride synthase (EC 2.4.1.182), encoded by lpxB.
- ATP C10H12N5O13P3 + Lipid A Disaccharide => ADP C10H12N5O10P2 + H+ + 2,3,2'3'-Tetrakis(beta-hydroxymyristoyl)-D-glucosaminyl-1,6-beta-D-glucosamine 1,4'-bisphosphate in the cytosol. Tetraacyldisaccharide 4'kinase (EC 2.7.1.130), encoded by lpxK.
- H2O + UDP-2,3-bis(3-hydroxytetradecanoyl)glucosamine => 2 H+ + 2,3-Bis(3-hydroxytetradecanoyl)-beta-D-glucosaminyl 1-phosphate + UMP C9H11N2O9P in the cytosol. UDP-sugar hydrolase (EC 3.6.1.54), encoded by lpxH.
- KDO(2)-lipid IV(A) with laurate + Myristoyl-ACP (n-C14:0ACP) => Acyl carrier protein + KDO(2)-lipid (A) in the cytosol. Endotoxin Synthesis (myristoyl transferase) (EC 2.3.1.243), encoded by lpxM.
- ADP-L-glycero-D-manno-heptose + KDO(2)-lipid (A) => ADP C10H12N5O10P2 + H+ + Heptosyl-kdo2-lipidA in the cytosol. Heptosyltransferase I (LPS core synthesis) (EC 2.4), encoded by waaC.
- ADP-L-glycero-D-manno-heptose + Heptosyl-kdo2-lipidA => ADP C10H12N5O10P2 + H+ + Heptosyl-heptosyl-kdo2-lipidA in the cytosol. Heptosyltransferase II (LPS core synthesis) (EC 2), encoded by waaF.
- ATP C10H12N5O13P3 + Heptosyl-heptosyl-kdo2-lipidA => ADP C10H12N5O10P2 + H+ + Phospho-heptosyl-heptosyl-kdo2-lipidA in the cytosol. LPS heptose kinase I (LPS core synthesis), encoded by waaP.
- ADP-L-glycero-D-manno-heptose + Phospho-heptosyl-heptosyl-kdo2-lipidA => ADP C10H12N5O10P2 + H+ + Heptosyl-phospho-heptosyl-heptosyl-kdo2-lipidA in the cytosol. Heptosyltransferase III (LPS core synthesis), encoded by waaQ.
- ATP C10H12N5O13P3 + Heptosyl-phospho-heptosyl-heptosyl-kdo2-lipidA => ADP C10H12N5O10P2 + H+ + Phospho-heptosyl-phospho-heptosyl-heptosyl-kdo2-lipidA in the cytosol. LPS heptose kinase II (LPS core synthesis), encoded by waaY.
- CMP-3-deoxy-D-manno-octulosonate + Phospho-heptosyl-phospho-heptosyl-heptosyl-kdo2-lipidA => CMP C9H12N3O8P + H+ + Kdo-phospho-heptosyl-phospho-heptosyl-heptosyl-kdo2-lipidA in the cytosol. 3-deoxy-D-manno-octulosonic acid transferase III (LPS core biosynthesis), encoded by waaZ.
- DTDP-L-rhamnose + Kdo-phospho-heptosyl-phospho-heptosyl-heptosyl-kdo2-lipidA => DTDP C10H13N2O11P2 + H+ + Inner core oligosaccharide lipid A (E coli) in the cytosol. Rhamnosyltransferase I (LPS core biosynthesis), encoded by waaS.
- Inner core oligosaccharide lipid A (E coli) + UDPglucose => Glucosyl-inner core oligosaccharide lipid A + H+ + UDP C9H11N2O12P2 in the cytosol. Glucosyltransferase I (LPS core synthesis), encoded by waaG.
- Glucosyl-inner core oligosaccharide lipid A + UDPglucose => Galactosyl-glucosyl-inner core oligosaccharide lipid A + H+ + UDP C9H11N2O12P2 in the cytosol. Galactosyltransferase I (LPS core synthesis), encoded by waaB.
- Galactosyl-glucosyl-inner core oligosaccharide lipid A + UDPglucose => Glucosyl-galactosyl-glucosyl-inner core oligosaccharide lipid A + H+ + UDP C9H11N2O12P2 in the cytosol. Glucosyltransferase II (LPS core synthesis), encoded by waaO.
- Glucosyl-galactosyl-glucosyl-inner core oligosaccharide lipid A + UDPglucose => Glucosyl-glucosyl-galactosyl-glucosyl-inner core oligosaccharide lipid A + H+ + UDP C9H11N2O12P2 in the cytosol. Glucosyltransferase III (LPS core synthesis), encoded by waaJ.
- ADP-L-glycero-D-manno-heptose + Glucosyl-glucosyl-galactosyl-glucosyl-inner core oligosaccharide lipid A => ADP C10H12N5O10P2 + Core oligosaccharide lipid A + H+ in the cytosol. Heptosyltransferase IV (LPS core synthesis) (EC 2.4.1.56), encoded by waaU.
- ATP C10H12N5O13P3 [cytosol] + Core oligosaccharide lipid A [cytosol] + H2O [cytosol] => ADP C10H12N5O10P2 [cytosol] + Core oligosaccharide lipid A [periplasm] + H+ [cytosol] + Phosphate [cytosol]. Core oligosaccharide lipid A transport via ABC system (periplasm), encoded by msbA.
- ATP C10H12N5O13P3 [cytosol] + Core oligosaccharide lipid A [periplasm] + H2O [cytosol] => ADP C10H12N5O10P2 [cytosol] + Core oligosaccharide lipid A [extracellular space] + H+ [cytosol] + Phosphate [cytosol]. Core oligosaccharide lipid A transport via ABC system (periplasm to extracellular), encoded by lptC and lptA and lptB and lptF and lptG.
- Core oligosaccharide lipid A + H+ + Hexadecanoate (n-C16:0) => H2O + Hepta-acylated core oligosaccharide lipid A (E. coli) in the extracellular space. Core oligosaccharide lipid A:hexadecanoate transferase (n-C16:0) (extracellular membrane), encoded by pagP.
- Core oligosaccharide lipid A + Undecaprenyl phosphate-4-amino-4-deoxy-L-arabinose => 4-Amino-4-deoxy-L-arabinose modified core oligosaccharide lipid A + Undecaprenyl phosphate in the periplasm. 4-amino-4-deoxy-L-arabinotransferase (LPS lipid A modification, periplasmic face of membrane)), encoded by arnT.
- Core oligosaccharide lipid A + (O16 antigen)x4 undecaprenyl diphosphate => H+ + (O16 antigen)x4 core oligosaccharide lipid A + Undecaprenyl diphosphate in the periplasm. O16 anitgen (x4) ligase (periplasm), encoded by waaL.
- ATP C10H12N5O13P3 [cytosol] + H2O [cytosol] + KDO(2)-lipid (A) [cytosol] => ADP C10H12N5O10P2 [cytosol] + H+ [cytosol] + KDO(2)-lipid (A) [periplasm] + Phosphate [cytosol]. Lipid A transport via ABC system (periplasm), encoded by msbA.
- ATP C10H12N5O13P3 [cytosol] + H2O [cytosol] + Cold adapted KDO(2)-lipid (A) [cytosol] => ADP C10H12N5O10P2 [cytosol] + H+ [cytosol] + Cold adapted KDO(2)-lipid (A) [periplasm] + Phosphate [cytosol]. Lipid (cold) A transport via ABC system (periplasm), encoded by msbA.
- H+ + Hexadecanoate (n-C16:0) + KDO(2)-lipid (A) => H2O + Hepta-acylated KDO(2)-lipid (A) in the extracellular space. Lipid A:hexadecanoate transferase (n-C16:0) (extracellular membrane), encoded by pagP.
- Acetyl-CoA + Rhamanosyl-N-acetylglucosamyl-undecaprenyl diphosphate => O-acetyl-rhamanosyl-N-acetylglucosamyl-undecaprenyl diphosphate + CoA in the cytosol. Rhamanosyl-N-acetylglucosamyl-undecaprenyl diphosphate O-acetyltransferase (LPS O16 antigen biosynthesis), encoded by wbbJ.
- Glucosyl-O-acetyl-rhamanosyl-N-acetylglucosamyl-undecaprenyl diphosphate + UDP-D-galacto-1,4-furanose => Galactofuranosyl-glucosyl-O-acetyl-rhamanosyl-N-acetylglucosamyl-undecaprenyl diphosphate + H+ + UDP C9H11N2O12P2 in the cytosol. Galactofuranosyltransferase (LPS O16 antigen biosynthesis), encoded by wbbI.
- Sedoheptulose 7-phosphate => D-Glycero-D-manno-heptose 7-phosphate in the cytosol. Sedoheptulose 7-phosphate isomerase (EC 5.3.1.28), encoded by gmhA.
- ATP C10H12N5O13P3 + D-Glycero-D-manno-heptose 7-phosphate => ADP C10H12N5O10P2 + D-Glycero-D-manno-heptose 1,7-bisphosphate + H+ in the cytosol. D-glycero-D-manno-heptose 7-phosphate kinase, encoded by hldE.
- D-Glycero-D-manno-heptose 1,7-bisphosphate + H2O => D-Glycero-D-manno-heptose 1-phosphate + Phosphate in the cytosol. D-glycero-D-manno-heptose 1,7-bisphosphate phosphatase, encoded by gmhB.
- ATP C10H12N5O13P3 + D-Glycero-D-manno-heptose 1-phosphate + H+ => ADP-D-glycero-D-manno-heptose + Diphosphate in the cytosol. D-glycero-D-manno-hepose 1-phosphate adenyltransferase (EC 2.7.7.70), encoded by hldE.
- ADP-D-glycero-D-manno-heptose => ADP-L-glycero-D-manno-heptose in the cytosol. ADP-D-glycero-D-manno-heptose epimerase (EC 5.1.3.20), encoded by rfaD.
- NAD+ + UDP-D-glucuronate => CO2 + NADH + UDP-4-keto-pyranose in the cytosol. UDP-glucuronate C-4'' decarboxylase (EC 1.1.1.305), encoded by arnA.
- L-Glutamate + UDP-4-keto-pyranose <=> 2-Oxoglutarate + Uridine 5''-diphospho-{beta}-4-deoxy-4-amino-L-arabinose in the cytosol. UDP-4''-ketopentose:UDP-4-amino-4-deoxy-L-arabinose aminotransferase (EC 2.6.1.87), encoded by arnB.
- 10-Formyltetrahydrofolate + Uridine 5''-diphospho-{beta}-4-deoxy-4-amino-L-arabinose => H+ + 5,6,7,8-Tetrahydrofolate + Uridine 5''-diphospho-{beta}-4-deoxy-4-formamido-L-arabinose in the cytosol. UDP-L-Ara4N formyltransferase (EC 2.1.2.13), encoded by arnA.
- Undecaprenyl phosphate + Uridine 5''-diphospho-{beta}-4-deoxy-4-formamido-L-arabinose => Undecaprenyl phosphate-4-amino-4-formyl-L-arabinose + UDP C9H11N2O12P2 in the cytosol. Undecaprenyl phosphate-L-Ara4FN transferase, encoded by arnC.
- H2O + Undecaprenyl phosphate-4-amino-4-formyl-L-arabinose => Formate + Undecaprenyl phosphate-4-amino-4-deoxy-L-arabinose in the cytosol. Undecaprenyl phosphate-L-Ara4FN formylase, encoded by arnD.
- Undecaprenyl phosphate-4-amino-4-deoxy-L-arabinose [cytosol] => Undecaprenyl phosphate-4-amino-4-deoxy-L-arabinose [periplasm]. Transport (cytoplasm to periplasm), encoded by arnF and arnE.